SRR9219851.asm1 (Gibbons-Lab/2021_microbiome_course_data): Cell Envelope Biosynthesis, Cellulose Metabolism
Organism: an organism or community that the file does not name
3 reactions and 5 genes.
The model file names no subsystems; reactions are grouped by the subsystem or pathway that their identifiers have in BiGG, VMH, KEGG or MetaCyc, so a group may be only a fragment of its pathway.

1. Cellulose synthase  UDP forming (CELLS)
   H2O [cytosol] + 4 UDPglucose [cytosol] → Cellulose (n=4 repeating units) [periplasm] + 4 H+ [cytosol] + 4 UDP [cytosol]
   Genes: k141_223_10 and k141_223_12 and k141_223_13

2. Endo 1 4 D glucanase cellolose (CELASEpp)
   Cellulose (n=4 repeating units) + H2O → 2 Cellobiose  (periplasm)
   Genes: k141_223_11

3. Beta glucosidase  periplasmic (BGLApp)
   Cellobiose + H2O → 2 D-Glucose  (periplasm)
   Genes: k141_84_7

Genes: k141_84_7, k141_223_11, k141_223_10, k141_223_12, k141_223_13